Thiamine metabolism in an organism or community that the file does not name
Subsystem of iCTH665 (maranasgroup/iCTH669), a genome-scale metabolic model of an organism or community that the file does not name. It holds 4 reactions and 4 genes.
The model file names no subsystems; reactions are grouped by the subsystem or pathway that their identifiers have in BiGG, VMH, KEGG or MetaCyc, so a group may be only a fragment of its pathway.

1. 5-amino-1-(5-phospho-D-ribosyl)imidazole formate-lyase (decarboxylating, 4-amino-2-methyl-5-phosphomethylpyrimidine-forming) (R03472), EC 4.1.99.17
   AIR_c + S Adenosyl L methionine c ⇌ 4-Amino-2-methyl-5-(phosphooxymethyl)pyrimidine + 5 Deoxyadenosine c + L Methionine c + Formate_c + carbon monoxide + H plus c  (cytosol)
   Genes: GenBank_thiamine_biosynthesis_protein_ThiC_Clo1313_1627

2. thiamin monophosphate phosphohydrolase (R02135), EC 3.1.3.100
   Thiamine phosphate c + H2O_c ⇌ Thiamin_c + Phosphate_c  (cytosol)
   Genes: GenBank_ribosome_small_subunit__dependent_GTPase_A_Clo1313_1662 or GenBank_ribosome_small_subunit__dependent_GTPase_A_Clo1313_2278

3. Thiamine diphosphokinase (TMDPK), EC 2.7.6.2
   ATP_c + Thiamin_c → AMP_c + TPP_c  (cytosol)
   Genes: GenBank_thiamine_pyrophosphokinase_Clo1313_1660

4. Thiamine diphosphate kinase (TMDPPK), EC 2.7.4.15, 2.7.6.2
   ATP_c + TPP_c → ADP_c + Thiamin triphosphate c  (cytosol)
   Genes: GenBank_thiamine_pyrophosphokinase_Clo1313_1660